One subsystem of SRR9222076.asm1 (Gibbons-Lab/2021_microbiome_course_data), a genome-scale metabolic model of an organism or community that the file does not name: 45 reactions and 29 genes.
The model file names no subsystems; reactions are grouped by the subsystem or pathway that their identifiers have in BiGG, VMH, KEGG or MetaCyc, so a group may be only a fragment of its pathway.

1. 3-hydroxyacyl-[acyl-carrier-protein] dehydratase (n-C8:0), EC 2.3.1.-, 2.3.1.85, 2.3.1.86, 4.2.1.58, 4.2.1.59, 4.2.1.61
   (R)-3-Hydroxyoctanoyl-[acyl-carrier protein] → H2O + Trans-Oct-2-enoyl-[acyl-carrier protein]  (cytosol)
   KEGG R04537; MetaNetX MNXR94888

2. Enoyl-[acyl-carrier-protein] reductase (NADPH) (n-C8:0), EC 2.3.1.86
   H+ + NADPH + Trans-Oct-2-enoyl-[acyl-carrier protein] → NADP+ + Octanoyl-ACP (n-C8:0ACP)  (cytosol)
   Genes: k141_117_50
   MetaNetX MNXR97868

3. Fatty-acyl-ACP hydrolase, EC 3.1.2.21
   H2O + Octanoyl-ACP (n-C8:0ACP) → Acyl carrier protein + H+ + Octanoate (n-C8:0)  (cytosol)
   MetaNetX MNXR99125

4. Acyl-[acyl-carrier-protein] synthetase  (n-C14:1), EC 6.2.1.20
   Acyl carrier protein + ATP + Tetradecenoate (n-C14:1) → AMP + Diphosphate + Cis-tetradec-7-enoyl-[acyl-carrier protein] (n-C14:1)  (cytosol)
   Genes: k141_153_16
   MetaNetX MNXR95141

5. Fatty-acyl-ACP hydrolase, EC 3.1.2.14
   H2O + Cis-tetradec-7-enoyl-[acyl-carrier protein] (n-C14:1) → Acyl carrier protein + H+ + Tetradecenoate (n-C14:1)  (cytosol)
   MetaNetX MNXR99093

6. Acyl-[acyl-carrier-protein] synthetase  (n-C16:1)
   Acyl carrier protein + ATP + Hexadecenoate (n-C16:1) → AMP + Cis-hexadec-9-enoyl-[acyl-carrier protein] (n-C16:1) + Diphosphate  (cytosol)
   Genes: k141_153_16
   MetaNetX MNXR95143

7. Fatty-acyl-ACP hydrolase, EC 3.1.2.14
   H2O + Cis-hexadec-9-enoyl-[acyl-carrier protein] (n-C16:1) → Acyl carrier protein + H+ + Hexadecenoate (n-C16:1)  (cytosol)
   MetaNetX MNXR99103

8. Acyl-[acyl-carrier-protein] synthetase  (n-C12:0), EC 6.2.1.
   Acyl carrier protein + ATP + Dodecanoate (n-C12:0) → AMP + Dodecanoyl-ACP (n-C12:0ACP) + Diphosphate  (cytosol)
   Genes: k141_153_16
   MetaNetX MNXR95146

9. Acyl-[acyl-carrier-protein] synthetase  (n-C8:0), EC 6.2.1.
   Acyl carrier protein + ATP + Octanoate (n-C8:0) → AMP + Octanoyl-ACP (n-C8:0ACP) + Diphosphate  (cytosol)
   Genes: k141_153_16
   MetaNetX MNXR95148

10. D-alanine-D-alanine ligase (reversible), EC 6.3.2.4
   2 D-Alanine + ATP ⇌ ADP + D-Alanyl-D-alanine + H+ + Phosphate  (cytosol)
   Genes: k141_113_73 or k141_135_60
   Rhea 11224, 11225; KEGG R01150; MetaNetX MNXR95678

11. UDP-N-acetylmuramoyl-L-alanyl-D-glutamyl-meso-2,6-diaminopimeloyl-D-alanyl-D-alanine synthetase, EC 6.3.2.10
   D-Alanyl-D-alanine + ATP + UDP-N-acetylmuramoyl-L-alanyl-D-gamma-glutamyl-meso-2,6-diaminopimelate → ADP + H+ + Phosphate + UDP-N-acetylmuramoyl-L-alanyl-D-glutamyl-meso-2,6-diaminopimeloyl-D-alanyl-D-alanine  (cytosol)
   Genes: k141_135_57 or k141_50_22
   MetaNetX MNXR105094

12. Phospho-N-acetylmuramoyl-pentapeptide-transferase (meso-2,6-diaminopimelate), EC 2.7.8.13
   Undecaprenyl phosphate + UDP-N-acetylmuramoyl-L-alanyl-D-glutamyl-meso-2,6-diaminopimeloyl-D-alanyl-D-alanine → Undecaprenyl-diphospho-N-acetylmuramoyl-L-alanyl-D-glutamyl-meso-2,6-diaminopimeloyl-D-alanyl-D-alanine + UMP  (cytosol)
   Genes: k141_50_21
   MetaNetX MNXR102373

13. UDP-N-acetylglucosamine-N-acetylmuramyl-(pentapeptide)pyrophosphoryl-undecaprenol N-acetylglucosamine transferase, EC 2.4.1.227
   UDP-N-acetyl-D-glucosamine + Undecaprenyl-diphospho-N-acetylmuramoyl-L-alanyl-D-glutamyl-meso-2,6-diaminopimeloyl-D-alanyl-D-alanine → H+ + Undecaprenyl-diphospho-N-acetylmuramoyl-(N-acetylglucosamine)-L-ala-D-glu-meso-2,6-diaminopimeloyl-D-ala-D-ala + UDP  (cytosol)
   Genes: k141_60_29 or k141_81_231
   Rhea 31227, 31228; KEGG R05032, R06174; MetaNetX MNXR139325

14. Fatty-acid-CoA thioesterase (decanoate), EC 3.1.2.2
   Decanoyl-CoA (n-C10:0CoA) + H2O → CoA + Decanoate (n-C10:0) + H+  (cytosol)
   MetaNetX MNXR99127

15. Fatty-acid-CoA ligase (dodecanoate transport via vectoral Co-A coupling)
   ATP [cytosol] + CoA [cytosol] + Dodecanoate (n-C12:0) [periplasm] + H+ [periplasm] → AMP [cytosol] + Dodecanoyl-CoA (n-C12:0CoA) [cytosol] + H+ [cytosol] + Diphosphate [cytosol]
   Genes: k141_153_16 or k141_153_19
   MetaNetX MNXR99144

16. Fatty-acid-CoA thioesterase (dodecanoate), EC 3.1.2.2
   Dodecanoyl-CoA (n-C12:0CoA) + H2O → CoA + Dodecanoate (n-C12:0) + H+  (cytosol)
   MetaNetX MNXR99128

17. Fatty-acid-CoA ligase (tetradecanoate transport via vectoral Co-A coupling)
   ATP [cytosol] + CoA [cytosol] + H+ [periplasm] + Tetradecanoate (n-C14:0) [periplasm] → AMP [cytosol] + H+ [cytosol] + Diphosphate [cytosol] + Tetradecanoyl-CoA (n-C14:0CoA) [cytosol]
   Genes: k141_153_16 or k141_153_19
   MetaNetX MNXR99147

18. Fatty-acid-CoA thioesterase (tetradecanoate), EC 3.1.2.2
   H2O + Tetradecanoyl-CoA (n-C14:0CoA) → CoA + H+ + Tetradecanoate (n-C14:0)  (cytosol)
   MetaNetX MNXR99129

19. Fatty-acid-CoA ligase (tetradecenoate transport via vectoral Co-A coupling)
   ATP [cytosol] + CoA [cytosol] + H+ [periplasm] + Tetradecenoate (n-C14:1) [periplasm] → AMP [cytosol] + H+ [cytosol] + Diphosphate [cytosol] + Tetradecenoyl-CoA (n-C14:1CoA) [cytosol]
   Genes: k141_153_16 or k141_153_19
   MetaNetX MNXR99149

20. Fatty-acid-CoA thioesterase (tetradecenoate)
   H2O + Tetradecenoyl-CoA (n-C14:1CoA) → CoA + H+ + Tetradecenoate (n-C14:1)  (cytosol)
   MetaNetX MNXR99130

21. Fatty-acid-CoA ligase (hexadecanoate transport via vectoral Co-A coupling)
   ATP [cytosol] + CoA [cytosol] + H+ [periplasm] + Hexadecanoate (n-C16:0) [periplasm] → AMP [cytosol] + H+ [cytosol] + Palmitoyl-CoA (n-C16:0CoA) [cytosol] + Diphosphate [cytosol]
   Genes: k141_153_16 or k141_153_19
   Rhea 51716, 51717; MetaNetX MNXR99155

22. Fatty-acid-CoA thioesterase (hexadecanoate), EC 3.1.2.2, 3.1.2.22
   H2O + Palmitoyl-CoA (n-C16:0CoA) → CoA + H+ + Hexadecanoate (n-C16:0)  (cytosol)
   Rhea 16645, 16646; KEGG R01274; MetaNetX MNXR99131

23. Fatty-acid-CoA ligase (hexadecenoate transport via vectoral Co-A coupling)
   ATP [cytosol] + CoA [cytosol] + H+ [periplasm] + Hexadecenoate (n-C16:1) [periplasm] → AMP [cytosol] + H+ [cytosol] + Hexadecenoyl-CoA (n-C16:1CoA) [cytosol] + Diphosphate [cytosol]
   Genes: k141_153_16 or k141_153_19
   MetaNetX MNXR99158

24. Fatty-acid-CoA thioesterase (hexadecenoate)
   H2O + Hexadecenoyl-CoA (n-C16:1CoA) → CoA + H+ + Hexadecenoate (n-C16:1)  (cytosol)
   MetaNetX MNXR99132

25. Fatty-acid-CoA ligase (octadecanoate transport via vectoral Co-A coupling)
   ATP [cytosol] + CoA [cytosol] + H+ [periplasm] + Octadecanoate (n-C18:0) [periplasm] → AMP [cytosol] + H+ [cytosol] + Diphosphate [cytosol] + Stearoyl-CoA (n-C18:0CoA) [cytosol]
   Genes: k141_153_16 or k141_153_19
   Rhea 51720, 51721; MetaNetX MNXR99167

26. Fatty-acid-CoA thioesterase (octadecanoate), EC 3.1.2.2
   H2O + Stearoyl-CoA (n-C18:0CoA) → CoA + H+ + Octadecanoate (n-C18:0)  (cytosol)
   Rhea 30139, 30140; KEGG R08174; MetaNetX MNXR99133

27. Fatty-acid-CoA ligase (octadecenoate transport via vectoral Co-A coupling)
   ATP [cytosol] + CoA [cytosol] + H+ [periplasm] + Octadecenoate (n-C18:1) [periplasm] → AMP [cytosol] + H+ [cytosol] + Octadecenoyl-CoA (n-C18:1CoA) [cytosol] + Diphosphate [cytosol]
   Genes: k141_153_16 or k141_153_19
   MetaNetX MNXR99173

28. Fatty-acid-CoA thioesterase (octadecenoate)
   H2O + Octadecenoyl-CoA (n-C18:1CoA) → CoA + H+ + Octadecenoate (n-C18:1)  (cytosol)
   MetaNetX MNXR99134

29. Fatty-acid-CoA ligase (hexanoate transport via vectoral Co-A coupling)
   ATP [cytosol] + CoA [cytosol] + H+ [periplasm] + Hexanoate (n-C6:0) [periplasm] → AMP [cytosol] + H+ [cytosol] + Hexanoyl-CoA (n-C6:0CoA) [cytosol] + Diphosphate [cytosol]
   Genes: k141_153_16 or k141_153_19
   MetaNetX MNXR99204

30. Glucosamine-1-phosphate N-acetyltransferase, EC 2.3.1.157, 2.3.1.4
   Acetyl-CoA + D-Glucosamine 1-phosphate → N-Acetyl-D-glucosamine 1-phosphate + CoA + H+  (cytosol)
   Genes: k141_44_10
   MetaNetX MNXR99841

31. UDP-N-acetylglucosamine diphosphorylase, EC 2.7.7.23
   N-Acetyl-D-glucosamine 1-phosphate + H+ + UTP → Diphosphate + UDP-N-acetyl-D-glucosamine  (cytosol)
   Genes: k141_44_10
   MetaNetX MNXR105033

32. UDP-N-acetylglucosamine 1-carboxyvinyltransferase, EC 2.5.1.7
   Phosphoenolpyruvate + UDP-N-acetyl-D-glucosamine → Phosphate + UDP-N-acetyl-3-O-(1-carboxyvinyl)-D-glucosamine  (cytosol)
   Genes: k141_47_143
   Rhea 18681, 18682; KEGG R00660; MetaNetX MNXR105032

33. UDP-N-acetylenolpyruvoylglucosamine reductase, EC 1.3.1.98
   H+ + NADPH + UDP-N-acetyl-3-O-(1-carboxyvinyl)-D-glucosamine → NADP+ + UDP-N-acetylmuramate  (cytosol)
   Genes: k141_119_33 or k141_159_36 or k141_60_30
   Rhea 12248, 12249; KEGG R03192; MetaNetX MNXR141027

34. UDP-N-acetylmuramoyl-L-alanine synthetase, EC 6.3.2.8
   L-Alanine + ATP + UDP-N-acetylmuramate → ADP + H+ + Phosphate + UDP-N-acetylmuramoyl-L-alanine  (cytosol)
   Genes: k141_122_19
   Rhea 23372, 23373; KEGG R03193; MetaNetX MNXR141024

35. UDP-N-acetylmuramoyl-L-alanyl-D-glutamate synthetase, EC 6.3.2.9
   ATP + D-Glutamate + UDP-N-acetylmuramoyl-L-alanine → ADP + H+ + Phosphate + UDP-N-acetylmuramoyl-L-alanyl-D-glutamate  (cytosol)
   Genes: k141_50_22
   Rhea 16429, 16430; KEGG R02783; MetaNetX MNXR105038

36. UDP-N-acetylmuramoyl-L-alanyl-D-glutamyl-meso-2,6-diaminopimelate synthetase, EC 6.3.2.13
   Meso-2,6-Diaminoheptanedioate + ATP + UDP-N-acetylmuramoyl-L-alanyl-D-glutamate → ADP + H+ + Phosphate + UDP-N-acetylmuramoyl-L-alanyl-D-gamma-glutamyl-meso-2,6-diaminopimelate  (cytosol)
   Genes: k141_50_20 or k141_93_28
   MetaNetX MNXR105013

37. UTP-glucose-1-phosphate uridylyltransferase (irreversible), EC 2.7.7.64, 2.7.7.9
   D-Glucose 1-phosphate + H+ + UTP → Diphosphate + UDPglucose  (cytosol)
   Genes: k141_92_21
   Rhea 19889, 19890; KEGG R00289; MetaNetX MNXR143121

38. Glutamine-fructose-6-phosphate transaminase, EC 2.6.1.16
   D-Fructose 6-phosphate + L-Glutamine → D-Glucosamine 6-phosphate + L-Glutamate  (cytosol)
   Genes: k141_106_62 or k141_146_6 or k141_47_180 or k141_94_30 or k141_94_35
   MetaNetX MNXR100107

39. Phosphoglucosamine mutase, EC 5.4.2.10
   D-Glucosamine 1-phosphate ⇌ D-Glucosamine 6-phosphate  (cytosol)
   Genes: k141_135_46
   Rhea 23424, 23425; KEGG R02060; MetaNetX MNXR102526

40. Glutamate racemase, EC 5.1.1.3
   D-Glutamate ⇌ L-Glutamate  (cytosol)
   Genes: k141_189_9
   Rhea 12813, 12814; KEGG R00260; MetaNetX MNXR100288

41. Myo-inositol 1-phosphatase, EC 3.1.3.25
   H2O + 1D-myo-Inositol 1-phosphate → Myo-Inositol + Phosphate  (cytosol)
   Genes: k141_103_146
   Rhea 27670, 27671; KEGG R01185; MetaNetX MNXR101570

42. Undecaprenyl-diphosphatase
   H2O + Undecaprenyl diphosphate → H+ + Phosphate + Undecaprenyl phosphate  (cytosol)
   Genes: k141_103_152 or k141_156_13
   Rhea 17069, 17070; MetaNetX MNXR105042

43. Undecaprenyl-diphosphatase (periplasm)
   H2O + Undecaprenyl diphosphate → H+ + Phosphate + Undecaprenyl phosphate  (extracellular space)
   Genes: k141_156_13
   Rhea 17069, 17070; MetaNetX MNXR105042

44. GDP-mannose phyrophosphatase, EC 3.6.1.-, 3.6.1.21
   GDP-D-mannose + H2O → GMP + 2 H+ + D-Mannose 1-phosphate  (cytosol)
   Rhea 27978, 27979; KEGG R00881; MetaNetX MNXR100092

45. Mannose-1-phosphate guanylyltransferase (GDP), EC 2.7.7.22
   GDP + H+ + D-Mannose 1-phosphate → GDP-D-mannose + Phosphate  (cytosol)
   Genes: k141_92_21
   Rhea 12905, 12906; KEGG R00883; MetaNetX MNXR101376

Genes: k141_153_16, k141_113_73, k141_135_60, k141_117_50, k141_153_19, k141_44_10, k141_92_21, k141_106_62, k141_146_6, k141_47_180, k141_94_30, k141_94_35, k141_189_9, k141_103_146, k141_50_21, k141_135_46, k141_50_20, k141_93_28, k141_47_143, k141_60_29, k141_81_231, k141_50_22, k141_122_19, k141_119_33, k141_159_36, k141_60_30, k141_103_152, k141_156_13, k141_135_57

Subsystem: Cell Envelope Biosynthesis